Ribose Metabolism in an organism or community that the file does not name
Subsystem of CLasA4_M13 (cristalzucsd/Liberibacter), a genome-scale metabolic model of an organism or community that the file does not name. It holds 3 reactions and 1 gene.

- ATP + Alpha-D-Ribose 5-phosphate ⇌ H+ + AMP + 5-Phospho-alpha-D-ribose 1-diphosphate in the cytosol. Phosphoribosylpyrophosphate synthetase (EC 2.7.6.1), encoded by VBICanLib130745_0319.
- ATP + Alpha-D-Ribose 1-phosphate → H+ + ADP + D-Ribose 1,5-bisphosphate in the cytosol. Ribose 1-phosphokinase, no gene assigned.
- ATP + D-Ribose 1,5-bisphosphate → ADP + 5-Phospho-alpha-D-ribose 1-diphosphate in the cytosol. Ribose-1,5-bisphosphokinase (EC 2.7.4.23), no gene assigned.